Base excision repair - Helicobacter pylori F32
KEGG pathway heq03410
Organism: Helicobacter pylori F32 (Prokaryotes > Bacteria > Campylobacterota > Helicobacter)
Genes are placed on KEGG's reference pathway by orthology. The organism may not use every step.
Class: Genetic Information Processing > Replication and repair

[Genes]
- nth (HPF32_0560): endonuclease III [K10773; EC 3.2.2.-, 4.2.99.18]
- ung (HPF32_0054): uracil-DNA glycosylase [K03648; EC 3.2.2.27]
- mutY (HPF32_0150): A/G-specific adenine glycosylase [K03575; EC 3.2.2.31]
- HPF32_0669: hypothetical protein [K21929; EC 3.2.2.27]
- exoA (HPF32_1412): exodeoxyribonuclease [K01142; EC 3.1.11.2]
- recJ (HPF32_0961): single-stranded-DNA specific exonuclease [K07462; EC 3.1.-.-]
- ligA (HPF32_0589): NAD-dependent DNA ligase LigA [K01972; EC 6.5.1.2]
